One subsystem of AGORA2 Salmonella enterica subsp enterica serovar Enteritidis str CDC 2010K 1559, a genome-scale metabolic model of Salmonella enterica subsp enterica serovar Enteritidis str CDC 2010K 1559, version 2.01: 17 reactions and 15 genes.

1. ATP phosphoribosyltransferase, EC 2.4.2.17
   ATP + 5-Phospho-alpha-D-ribose 1-diphosphate -> Diphosphate + 1-(5-Phosphoribosyl)-ATP  (cytosol)
   Genes: 886718.3.3134_1.peg

2. phosphoribosyl-ATP pyrophosphatase, EC 3.6.1.31
   Water + 1-(5-Phosphoribosyl)-ATP -> proton + Diphosphate + 1-(5-Phosphoribosyl)-AMP  (cytosol)
   Genes: 886718.3.3127_5_4.peg

3. phosphoribosyl-AMP cyclohydrolase, EC 3.5.4.19
   Water + 1-(5-Phosphoribosyl)-AMP -> 1-(5-Phosphoribosyl)-5-[(5-phosphoribosylamino)methylideneamino]imidazole-4-carboxamide  (cytosol)
   Genes: 886718.3.3127_5_4.peg

4. 1-(5-phosphoribosyl)-5-[(5-phosphoribosylamino)methylideneamino)imidazole-4-carboxamide isomerase, EC 5.3.1.16
   1-(5-Phosphoribosyl)-5-[(5-phosphoribosylamino)methylideneamino]imidazole-4-carboxamide <-> 5-[(5-phospho-1-deoxyribulos-1-ylamino)methylideneamino]-1-(5-phosphoribosyl)imidazole-4-carboxamide  (cytosol)
   Genes: 886718.3.3129_6.peg

5. Imidazole-glycerol-3-phosphate synthase, EC 2.4.2.-
   L-glutamine + 5-[(5-phospho-1-deoxyribulos-1-ylamino)methylideneamino]-1-(5-phosphoribosyl)imidazole-4-carboxamide -> 5-Amino-1-(5-Phospho-D-ribosyl)imidazole-4-carboxamide + D-erythro-1-(Imidazol-4-yl)glycerol 3-phosphate + L-glutamate + proton  (cytosol)
   Genes: 886718.3.3130_7.peg

6. imidazoleglycerol-phosphate dehydratase, EC 4.2.1.19
   D-erythro-1-(Imidazol-4-yl)glycerol 3-phosphate -> Water + 3-(Imidazol-4-yl)-2-oxopropyl phosphate  (cytosol)
   Genes: 886718.3.3131_11_8.peg

7. Histidinol-phosphate aminotransferase (EC 2.6.1.9)
   2-Oxoglutarate + L-Histidinol phosphate <-> L-glutamate + 3-(Imidazol-4-yl)-2-oxopropyl phosphate  (cytosol)
   Genes: 886718.3.3132_9.peg

8. histidinol-phosphatase, EC 3.1.3.15
   Water + L-Histidinol phosphate -> L-Histidinol + hydrogenphosphate  (cytosol)
   Genes: 886718.3.3131_11_8.peg

9. histidinol dehydrogenase, EC 1.1.1.23
   Water + L-Histidinol + 2 Nicotinamide adenine dinucleotide -> 3 proton + L-histidine + 2 Nicotinamide adenine dinucleotide - reduced  (cytosol)
   Genes: 886718.3.3133_15.peg

10. Histidase, EC 4.3.1.3
   L-histidine -> Ammonium + Urocanate  (cytosol)
   Genes: SEEE1559_RS27430

11. Urocanase, EC 4.2.1.49
   Water + Urocanate -> 4-Imidazolone-5-propanoate  (cytosol)
   Genes: SEEE1559_RS27425

12. Imidazolonepropionase, EC 3.5.2.7
   4-Imidazolone-5-propanoate + Water -> N-Formimidoyl-L-glutamate + proton  (cytosol)
   Genes: SEEE1559_RS27410

13. formimidoylglutamase, EC 3.5.3.8
   N-Formimidoyl-L-glutamate + Water + proton -> Formamide + L-glutamate  (cytosol)
   Genes: SEEE1559_RS27415

14. L-histidinol:NAD+ oxidoreductase
   L-Histidinol + Nicotinamide adenine dinucleotide <-> proton + L-Histidinal + Nicotinamide adenine dinucleotide - reduced  (cytosol)
   Genes: SEEE1559_RS38990

15. L-histidinal:NAD+ oxidoreductase
   Water + L-Histidinal + Nicotinamide adenine dinucleotide -> 2 proton + L-histidine + Nicotinamide adenine dinucleotide - reduced  (cytosol)
   Genes: SEEE1559_RS38990

16. Imidazole Acetaldeyde Dehydrogenase, EC 1.2.1.3
   Water + imidazole-4-acetaldehyde + Nicotinamide adenine dinucleotide -> 2 proton + imidazol-4-ylacetate + Nicotinamide adenine dinucleotide - reduced  (cytosol)
   Genes: SEEE1559_RS31845

17. iad[c] amidohydrolase, EC 3.5.1.4
   Water + Indole-3-acetamide -> indole-3-acetate + Ammonium  (cytosol)
   Genes: SEEE1559_RS45870 or SEEE1559_RS44320

Subsystem: Histidine metabolism